Path2Models BMID000000142602: Tetracycline biosynthesis
Organism: Pantoea ananatis PA13
1 reaction and 4 genes.
The model assigns no subsystems; reactions are grouped by the KEGG pathway of their KEGG reaction, so a group may be only a fragment of its pathway. Arrows are two-way because the pipeline did not curate directions.

1. Acetyl-CoA:carbon-dioxide ligase (ADP-forming), EC 6.4.1.2
   H(+) + malonyl-CoA(5-) + ADP + phosphate <=> acetyl-CoA(4-) + ATP + bicarbonate  (intracellular)
   Genes: accC or accB or accD or accA
   KEGG R00742

Genes: accC, accB, accD, accA